AGORA2 Enterococcus faecium UAA1007: Pyrimidine synthesis
Organism: Enterococcus faecium UAA1007
22 reactions and 16 genes.

reaction | equation | compartment | EC | gene rule | PMID
Carbamoyl-Phosphate Synthase (Glutamine-Hydrolysing) | 2 ATP + L-glutamine + H2O + Bicarbonate -> 2 ADP + Carbamoyl phosphate + L-glutamate + 2 H+ + phosphate | cytosol | 6.3.5.5 | 1158545.3.1083_1.peg or 1158545.3.1084_4.peg | -
aspartate carbamoyltransferase | L-aspartate + Carbamoyl phosphate -> N-Carbamoyl-L-aspartate + H+ + phosphate | cytosol | 2.1.3.2 | 1158545.3.1086_5.peg | -
Dihydroorotase | (S)-dihydroorotate + H2O <-> N-Carbamoyl-L-aspartate + H+ | cytosol | 3.5.2.3 | 1158545.3.1085_6.peg | -
CTP Synthase (Glutamine) | ATP + L-glutamine + H2O + UTP -> ADP + CTP + L-glutamate + 2 H+ + phosphate | cytosol | 6.3.4.2 | 1158545.3.2274_19.peg | -
Fumarate dependent DHORD | (S)-dihydroorotate + Fumarate -> Orotate + Succinate | cytosol | 1.3.98.1 | 1158545.3.1006_9.peg | -
Orotidine-5-phosphate pyrophosphate phosphoribosyltransferase | Orotate + 5-Phospho-alpha-D-ribose 1-diphosphate -> Orotidine 5-phosphate + Diphosphate | cytosol | 2.4.2.10 | 1158545.3.1079_13.peg | -
Orotidine-5-Phosphate Decarboxylase | H+ + Orotidine 5-phosphate -> CO2 + UMP | cytosol | 4.1.1.23 | 1158545.3.1080_14.peg | -
Uridine Kinase (ATP:Uridine) | ATP + Uridine -> ADP + H+ + UMP | cytosol | 2.7.1.213, 2.7.1.48 | U9M_RS06240 | -
cytidine kinase (dCTP:Cytidine) | Cytidine + dCTP -> CMP + dCDP + H+ | cytosol | 2.7.1.48 | U9M_RS06240 | -
cytidine kinase (dUTP:Cytidine) | Cytidine + dUTP -> CMP + dUDP + H+ | cytosol | 2.7.1.48 | U9M_RS06240 | -
cytidine kinase (dATP:Cytidine) | Cytidine + dATP -> CMP + dADP + H+ | cytosol | 2.7.1.48 | U9M_RS06240 | -
cytidine kinase (dGTP:Cytidine) | Cytidine + dGTP -> CMP + dGDP + H+ | cytosol | 2.7.1.48 | U9M_RS06240 | -
cytidine kinase (dTTP:Cytidine) | Cytidine + dTTP -> CMP + dTDP + H+ | cytosol | 2.7.1.48 | U9M_RS06240 | -
uridine kinase (GTP:Uridine) | GTP + Uridine -> GDP + H+ + UMP | cytosol | 2.7.1.48 | U9M_RS06240 | -
uridine kinase (ITP:Uridine) | ITP(3-) + Uridine -> H+ + IDP(3-) + UMP | cytosol | 2.7.1.48 | U9M_RS06240 | -
uridine kinase (UTP:Uridine) | Uridine + UTP -> H+ + UDP + UMP | cytosol | 2.7.1.48 | U9M_RS06240 | -
uridine kinase (dCTP:Uridine) | dCTP + Uridine -> dCDP + H+ + UMP | cytosol | 2.7.1.48 | U9M_RS06240 | -
uridine kinase (dUTP:Uridine) | dUTP + Uridine -> dUDP + H+ + UMP | cytosol | 2.7.1.48 | U9M_RS06240 | -
uridine kinase (dATP:Uridine) | dATP + Uridine -> dADP + H+ + UMP | cytosol | 2.7.1.48 | U9M_RS06240 | -
uridine kinase (dGTP:Uridine) | dGTP + Uridine -> dGDP + H+ + UMP | cytosol | 2.7.1.48 | U9M_RS06240 | -
uridine kinase (dTTP:Uridine) | dTTP + Uridine -> dTDP + H+ + UMP | cytosol | 2.7.1.48 | U9M_RS06240 | -
yUMP synthetase | alpha-D-Ribose 5-phosphate + uracil <-> H2O + Pseudouridine 5-phosphate | cytosol | 4.2.1.70 | (U9M_RS08985 and (U9M_RS05845 or U9M_RS06710)) or unknown genes and (U9M_RS07875 or U9M_RS06230) and U9M_RS10485 and U9M_RS11720) | -

Genes: 1158545.3.1086_5.peg, 1158545.3.1083_1.peg, 1158545.3.1084_4.peg, 1158545.3.2274_19.peg, 1158545.3.1006_9.peg, 1158545.3.1085_6.peg, 1158545.3.1080_14.peg, 1158545.3.1079_13.peg, U9M_RS06240, U9M_RS08985, U9M_RS05845, U9M_RS06710, U9M_RS07875, U9M_RS06230, U9M_RS10485, U9M_RS11720